One subsystem of SRR9220474.asm1 (Gibbons-Lab/2021_microbiome_course_data), a genome-scale metabolic model of an organism or community that the file does not name: 34 reactions and 5 genes.
The model file names no subsystems; reactions are grouped by the subsystem or pathway that their identifiers have in BiGG, VMH, KEGG or MetaCyc, so a group may be only a fragment of its pathway.

reaction | equation | compartment | EC | gene rule | PMID
Acetyl-CoA C-acyltransferase (hexanoyl-CoA) (r) | Acetyl-CoA + Hexanoyl-CoA (n-C6:0CoA) <-> 3-Oxooctanoyl-CoA + Coenzyme A | cytosol | 2.3.1.9 | - | -
3-hydroxyacyl-CoA dehydrogenase (3-oxooctanoyl-CoA) | 3-Oxooctanoyl-CoA + H+ + Nicotinamide adenine dinucleotide - reduced <-> (S)-3-Hydroxyoctanoyl-CoA + Nicotinamide adenine dinucleotide | cytosol | 1.1.1.211, 1.1.1.35 | k141_26_89 | -
3-hydroxyacyl-CoA dehydratase (3-hydroxyoctanoyl-CoA) | (S)-3-Hydroxyoctanoyl-CoA <-> H2O + Trans-Oct-2-enoyl-CoA | cytosol | 4.2.1.17, 4.2.1.74 | k141_26_89 | -
3-hydroxyacyl-CoA dehydrogenase (3-oxooctanoyl-CoA) | (S)-3-Hydroxyoctanoyl-CoA + Nicotinamide adenine dinucleotide -> 3-Oxooctanoyl-CoA + H+ + Nicotinamide adenine dinucleotide - reduced | cytosol | 1.1.1.211, 1.1.1.35 | k141_26_89 | -
Acetyl-CoA carboxylase | Acetyl-CoA + ATP + Bicarbonate -> ADP + H+ + Malonyl CoA + Phosphate | cytosol | 6.4.1.2 | k141_21_100 or k141_21_101 or (k141_21_100 and k141_21_101) | -
Malonyl-CoA-ACP transacylase | Acyl carrier protein + Malonyl CoA <-> Coenzyme A + Malonyl-[acyl-carrier protein] | cytosol | 2.3.1.-, 2.3.1.0, 2.3.1.39, 2.3.1.85, 2.3.1.86 | k141_21_102 | -
Acyl-CoA dehydrogenase (hexadecanoyl-CoA) | Flavin adenine dinucleotide oxidized + Palmitoyl-CoA (n-C16:0CoA) <-> Flavin adenine dinucleotide reduced + Trans-Hexadec-2-enoyl-CoA | cytosol | 1.3.3.6, 1.3.8.7, 1.3.8.8, 1.3.8.9, 1.3.99.-, 1.3.99.3 | - | -
3-cis-2-trans-enoyl-CoA isomerase | Hexadecenoyl-CoA (n-C16:1CoA) <-> Trans-Hexadec-2-enoyl-CoA | cytosol | 5.3.3.8 | k141_26_89 | -
3-hydroxyacyl-CoA dehydratase (3-hydroxyhexadecanoyl-CoA) | (S)-3-Hydroxyhexadecanoyl-CoA <-> H2O + Trans-Hexadec-2-enoyl-CoA | cytosol | 4.2.1.17, 4.2.1.74 | k141_26_89 | -
Acetyl-CoA:oxalate CoA-transferase | Acetyl-CoA + Oxalate <-> Acetate + Oxalyl-CoA | cytosol | - | k141_29_41 | -
3-cis-2-trans-enoyl-CoA isomerase | Tetradecenoyl-CoA (n-C14:1CoA) <-> Trans-Tetradec-2-enoyl-CoA | cytosol | 5.3.3.8 | k141_26_89 | -
3-hydroxyacyl-CoA dehydratase (3-hydroxytetradecanoyl-CoA) | (S)-3-Hydroxytetradecanoyl-CoA <-> H2O + Trans-Tetradec-2-enoyl-CoA | cytosol | 4.2.1.17, 4.2.1.74 | k141_26_89 | -
3-cis-2-trans-enoyl-CoA isomerase | Octadecenoyl-CoA (n-C18:1CoA) <-> Trans-Octadec-2-enoyl-CoA | cytosol | 5.3.3.8 | k141_26_89 | -
3-hydroxyacyl-CoA dehydratase (3-hydroxyoctadecanoyl-CoA) | (S)-3-Hydroxyoctadecanoyl-CoA <-> H2O + Trans-Octadec-2-enoyl-CoA | cytosol | 4.2.1.134, 4.2.1.17 | k141_26_89 | -
3-hydroxyacyl-CoA dehydrogenase (3-hydroxyacyl-CoA dehydrogenase (3-oxovaleryl-CoA)) | 3-Ocopentanoyl-CoA + H+ + Nicotinamide adenine dinucleotide - reduced <-> 3-Hydroxypentoyl-CoA + Nicotinamide adenine dinucleotide | cytosol | - | k141_26_89 | -
3-hydroxyacyl-CoA dehydratase (3-hydroxypentanoyl-CoA) | 3-Hydroxypentoyl-CoA <-> H2O + Pent-2-enoyl-CoA | cytosol | - | k141_26_89 | -
3-hydroxyacyl-CoA dehydratase (3-hydroxybutanoyl-CoA) | (S)-3-Hydroxybutanoyl-CoA <-> Crotonoyl-CoA + H2O | cytosol | 4.2.1.150, 4.2.1.17, 4.2.1.55 | k141_26_89 | -
3-hydroxyacyl-CoA dehydratase (3-hydroxyhexanoyl-CoA) | (S)-3-Hydroxyhexanoyl-CoA <-> H2O + Trans-Hex-2-enoyl-CoA | cytosol | 4.2.1.17, 4.2.1.74 | k141_26_89 | -
3-hydroxyacyl-CoA dehydratase (3-hydroxydecanoyl-CoA) | (S)-3-Hydroxydecanoyl-CoA <-> Trans-Dec-2-enoyl-CoA + H2O | cytosol | 4.2.1.17, 4.2.1.74 | k141_26_89 | -
3-hydroxyacyl-CoA dehydratase (3-hydroxydodecanoyl-CoA) | (S)-3-Hydroxydodecanoyl-CoA <-> Trans-Dodec-2-enoyl-CoA + H2O | cytosol | 4.2.1.17, 4.2.1.74 | k141_26_89 | -
3-hydroxyacyl-CoA dehydrogenase (acetoacetyl-CoA) | Acetoacetyl-CoA + H+ + Nicotinamide adenine dinucleotide - reduced <-> (S)-3-Hydroxybutanoyl-CoA + Nicotinamide adenine dinucleotide | cytosol | 1.1.1.35 | k141_26_89 | -
3-hydroxyacyl-CoA dehydrogenase (acetoacetyl-CoA) | (S)-3-Hydroxybutanoyl-CoA + Nicotinamide adenine dinucleotide -> Acetoacetyl-CoA + H+ + Nicotinamide adenine dinucleotide - reduced | cytosol | 1.1.1.35 | k141_26_89 | -
3-hydroxyacyl-CoA dehydrogenase (3-oxohexanoyl-CoA) | 3-Oxohexanoyl-CoA + H+ + Nicotinamide adenine dinucleotide - reduced <-> (S)-3-Hydroxyhexanoyl-CoA + Nicotinamide adenine dinucleotide | cytosol | 1.1.1.211, 1.1.1.35 | k141_26_89 | -
3-hydroxyacyl-CoA dehydrogenase (3-oxohexanoyl-CoA) | (S)-3-Hydroxyhexanoyl-CoA + Nicotinamide adenine dinucleotide -> 3-Oxohexanoyl-CoA + H+ + Nicotinamide adenine dinucleotide - reduced | cytosol | 1.1.1.211, 1.1.1.35 | k141_26_89 | -
3-hydroxyacyl-CoA dehydrogenase (3-oxodecanoyl-CoA) | 3-Oxodecanoyl-CoA + H+ + Nicotinamide adenine dinucleotide - reduced <-> (S)-3-Hydroxydecanoyl-CoA + Nicotinamide adenine dinucleotide | cytosol | 1.1.1.211, 1.1.1.35 | k141_26_89 | -
3-hydroxyacyl-CoA dehydrogenase (3-oxodecanoyl-CoA) | (S)-3-Hydroxydecanoyl-CoA + Nicotinamide adenine dinucleotide -> 3-Oxodecanoyl-CoA + H+ + Nicotinamide adenine dinucleotide - reduced | cytosol | 1.1.1.211, 1.1.1.35 | k141_26_89 | -
3-hydroxyacyl-CoA dehydrogenase (3-oxododecanoyl-CoA) | 3-Oxododecanoyl-CoA + H+ + Nicotinamide adenine dinucleotide - reduced <-> (S)-3-Hydroxydodecanoyl-CoA + Nicotinamide adenine dinucleotide | cytosol | 1.1.1.211, 1.1.1.35 | k141_26_89 | -
3-hydroxyacyl-CoA dehydrogenase (3-oxododecanoyl-CoA) | (S)-3-Hydroxydodecanoyl-CoA + Nicotinamide adenine dinucleotide -> 3-Oxododecanoyl-CoA + H+ + Nicotinamide adenine dinucleotide - reduced | cytosol | 1.1.1.211, 1.1.1.35 | k141_26_89 | -
3-hydroxyacyl-CoA dehydrogenase (3-oxotetradecanoyl-CoA) | 3-Oxotetradecanoyl-CoA + H+ + Nicotinamide adenine dinucleotide - reduced <-> (S)-3-Hydroxytetradecanoyl-CoA + Nicotinamide adenine dinucleotide | cytosol | 1.1.1.211, 1.1.1.35 | k141_26_89 | -
3-hydroxyacyl-CoA dehydrogenase (3-oxotetradecanoyl-CoA) | (S)-3-Hydroxytetradecanoyl-CoA + Nicotinamide adenine dinucleotide -> 3-Oxotetradecanoyl-CoA + H+ + Nicotinamide adenine dinucleotide - reduced | cytosol | 1.1.1.211, 1.1.1.35 | k141_26_89 | -
3-hydroxyacyl-CoA dehydrogenase (3-oxohexadecanoyl-CoA) | 3-Oxohexadecanoyl-CoA + H+ + Nicotinamide adenine dinucleotide - reduced <-> (S)-3-Hydroxyhexadecanoyl-CoA + Nicotinamide adenine dinucleotide | cytosol | 1.1.1.211, 1.1.1.35 | k141_26_89 | -
3-hydroxyacyl-CoA dehydrogenase (3-oxohexadecanoyl-CoA) | (S)-3-Hydroxyhexadecanoyl-CoA + Nicotinamide adenine dinucleotide -> 3-Oxohexadecanoyl-CoA + H+ + Nicotinamide adenine dinucleotide - reduced | cytosol | 1.1.1.211, 1.1.1.35 | k141_26_89 | -
3-hydroxyacyl-CoA dehydrogenase (3-oxooctadecanoyl-CoA), peroxisomal | 3-Oxooctadecanoyl-CoA + H+ + Nicotinamide adenine dinucleotide - reduced <-> (S)-3-Hydroxyoctadecanoyl-CoA + Nicotinamide adenine dinucleotide | cytosol | 1.1.1.35 | k141_26_89 | -
3-hydroxyacyl-CoA dehydrogenase (3-oxooctadecanoyl-CoA) | (S)-3-Hydroxyoctadecanoyl-CoA + Nicotinamide adenine dinucleotide -> 3-Oxooctadecanoyl-CoA + H+ + Nicotinamide adenine dinucleotide - reduced | cytosol | 1.1.1.35 | k141_26_89 | -

Genes: k141_21_100, k141_21_101, k141_29_41, k141_26_89, k141_21_102

Subsystem: Membrane Lipid Metabolism